Glycerophospholipid metabolism in [Butyricicoccus] pullicaecorum (metagenomic species pangenome msp_1070)
Subsystem of Gut microbiome atlas model msp_1070, a genome-scale metabolic model of [Butyricicoccus] pullicaecorum (metagenomic species pangenome msp_1070). It holds 10 reactions.
The model file names no subsystems; reactions are grouped by the subsystem or pathway that their identifiers have in BiGG, VMH, KEGG or MetaCyc, so a group may be only a fragment of its pathway.

- H2O + Glycerophosphocholine -> Glycerol-3-phosphate + Choline in the cytosol. sn-Glycero-3-phosphocholine glycerophosphohydrolase (EC 3.1.4.2, 3.1.4.46), no gene assigned.
- FAD + Glycerol-3-phosphate <-> Glycerone-phosphate + FADH2 in the cytosol. sn-Glycerol-3-phosphate:(acceptor) 2-oxidoreductase (EC 1.1.99.5), no gene assigned.
- NADH + H+ + Glycerone-phosphate -> NAD + Glycerol-3-phosphate in the cytosol. sn-Glycerol-3-phosphate:NAD+ 2-oxidoreductase (EC 1.1.1.8, 1.1.1.94, 1.1.1.261), no gene assigned.
- Glycerol-3-phosphate + CDP-diacylglycerol -> CMP + Phosphatidylglycerophosphate in the cytosol. CDPdiacylglycerol:sn-glycerol-3-phosphate 3-phosphatidyltransferase (EC 2.7.8.5), no gene assigned.
- NADPH + H+ + Glycerone-phosphate -> NADP + Glycerol-3-phosphate in the cytosol. sn-Glycerol-3-phosphate:NADP+ 2-oxidoreductase (EC 1.1.1.261, 1.1.1.94), no gene assigned.
- H2O + Glycerophosphoethanolamine -> Glycerol-3-phosphate + Aminoethanol in the cytosol. sn-Glycero-3-phosphoethanolamine glycerophosphohydrolase (EC 3.1.4.2, 3.1.4.46), no gene assigned.
- Aminoethanol -> NH3 + Acetaldehyde in the cytosol. Ethanolamine ammonia-lyase (EC 4.3.1.7), no gene assigned.
- H2O + Phosphatidylglycerol -> Glycerol-3-phosphate + 1,2-Diacyl-sn-glycerol in the cytosol. Phosphatidylglycerol cholinephosphohydrolase (EC 3.1.4.3), no gene assigned.
- CDP-diacylglycerol + Phosphatidylglycerol -> CMP + Cardiolipin in the cytosol. rxn06081 (EC 2.7.8.-), no gene assigned.
- 2 Phosphatidylglycerol <-> Glycerol + Cardiolipin in the cytosol. cardiolipin synthase (EC 2.7.8.-), no gene assigned.